eiAC560 (shakyawar/SupplMaterial_PhD): Alanine and Aspartate Metabolism
Organism: Leishmania major strain Friedlin
6 reactions and 6 genes.
The model file names no subsystems; reactions are grouped by the subsystem or pathway that their identifiers have in BiGG, VMH, KEGG or MetaCyc, so a group may be only a fragment of its pathway.

- L Asparagine + H2O -> L Aspartate + Ammonium in the glycosome. L-asparaginase (glycosome) (EC 3.5.1.1), encoded by LmjF36.4430.
- 2 Oxoglutarate + L Alanine <-> L Glutamate + Pyruvate in the cytoplasm. L-alanine transaminase (EC 2.6.1.2), encoded by LmjF12.0630.
- L Alanine <-> D Alanine in the cytoplasm. Alanine racemase (EC 5.1.1.1), encoded by LmjF23.1480.
- H2O + L Asparagine -> Ammonium + L Aspartate in the cytoplasm. L-asparaginase (EC 3.5.1.1), encoded by LmjF15.0390.
- Ammonia + ATP + L Aspartate -> ADP + L Asparagine + Phosphate in the cytoplasm. Asparagine synthetase (EC 6.3.1.1), encoded by LmjF26.0830.
- L Citrulline + ATP + L Aspartate <-> AMP + Diphosphate + N omega L Arginino succinate + H in the cytoplasm. ARGSSr (EC 6.3.4.5), encoded by LmjF23.0260.